Heme synthesis in Streptococcus pneumoniae GA60190
Subsystem of AGORA2 Streptococcus pneumoniae GA60190, a genome-scale metabolic model of Streptococcus pneumoniae GA60190, version 2.01. It holds 7 reactions and 2 genes.

- Fe2+ + Protoporphyrin -> 2 H+ + Protoheme in the cytosol. Ferrochelatase, Cytosol, encoded by CN14_RS07855.
- L-Glutamate 1-semialdehyde <-> 5-Amino-4-oxopentanoate in the cytosol. glutamate-1-semialdehyde aminotransferase (EC 5.4.3.8), no gene assigned.
- 2 5-Amino-4-oxopentanoate -> 2 H2O + H+ + Porphobilinogen in the cytosol. Porphobilinogen Synthase (EC 4.2.1.24), no gene assigned.
- H2O + 4 Porphobilinogen -> Hydroxymethylbilane + 4 Ammonium in the cytosol. Hydroxymethylbilane Synthase (EC 2.5.1.61, 4.3.1.8), no gene assigned.
- Hydroxymethylbilane -> H2O + Uroporphyrinogen III in the cytosol. Uroporphyrinogen-Iii Synthase (EC 4.2.1.75), no gene assigned.
- 4 H+ + Uroporphyrinogen III -> 4 CO2 + Coproporphyrinogen III in the cytosol. Uroporphyrinogen Decarboxylase (Uroporphyrinogen Iii) (EC 4.1.1.37), no gene assigned.
- Coproporphyrinogen III + 2 H+ + O2 -> 2 CO2 + 2 H2O + Protoporphyrinogen IX in the cytosol. Coproporphyrinogen Oxidase (O2 Required) (EC 1.3.3.3), encoded by CN14_RS09495.